One subsystem of AGORA2 Roseburia intestinalis XB6B4, a genome-scale metabolic model of Roseburia intestinalis XB6B4, version 2.01: 9 reactions and 11 genes.

- L-alanine + glyoxylate → Glycine + Pyruvate in the cytosol. Alanine glyoxylate aminotransferase (irreversible) (EC 2.6.1.44), encoded by RO1_27040 and unknown gene. MetaNetX MNXR574.
- L-alanine ⇌ D-alanine in the cytosol. Alanine Racemase (EC 5.1.1.1), encoded by 718255.3.2694.peg. Rhea 20252; KEGG R00401; MetaNetX MNXR95693.
- 2 D-alanine + ATP → ADP + D-Alanyl-D-alanine + H+ + phosphate in the cytosol. D-alanine--D-alanine ligase (EC 6.3.2.4), no gene assigned. MetaNetX MNXR614.
- N(omega)-(L-Arginino)succinate ⇌ L-arginine + Fumarate in the cytosol. Argininosuccinate Lyase (EC 4.3.2.1), encoded by 718255.3.2494_26.peg or 718255.3.3893_25.peg. Rhea 24023; KEGG R01086; MetaNetX MNXR95948.
- L-aspartate + ATP + L-citrulline → AMP + N(omega)-(L-Arginino)succinate + H+ + Diphosphate in the cytosol. Argininosuccinate Synthase (EC 6.3.4.5), encoded by 718255.3.1834_23.peg. Rhea 10935; KEGG R01954; MetaNetX MNXR95949.
- L-aspartate + ATP + L-glutamine + H2O → AMP + L-asparagine + L-glutamate + H+ + Diphosphate in the cytosol. Asparagine Synthase (Glutamine-Hydrolysing) (EC 6.3.5.4), encoded by 718255.3.1851_11.peg or 718255.3.3259_11.peg. Rhea 12231; KEGG R00578; MetaNetX MNXR96059.
- L-asparagine + H2O → L-aspartate + Ammonium in the cytosol. L-Asparagine Amidohydrolase / Cyanoamino Acid Metabolism / Nitrogen Metabolism Ec:3.5.1.1 Ec:3.5.1.38, encoded by 718255.3.2278_16.peg. MetaNetX MNXR81754.
- L-aspartate + ATP + Ammonium → AMP + L-asparagine + H+ + Diphosphate in the cytosol. asparagine synthetase (EC 6.3.1.1), encoded by 718255.3.1771.peg. MetaNetX MNXR81756.
- 2-Oxoglutarate + L-aspartate ⇌ L-glutamate + Oxaloacetate in the cytosol. Aspartate Transaminase (EC 2.6.1.1), encoded by 718255.3.3177.peg or 718255.3.3800.peg. Rhea 21827; KEGG R00355; MetaNetX MNXR96079.

Genes: RO1_27040, 718255.3.2694.peg, 718255.3.2494_26.peg, 718255.3.3893_25.peg, 718255.3.1834_23.peg, 718255.3.1851_11.peg, 718255.3.3259_11.peg, 718255.3.1771.peg, 718255.3.3177.peg, 718255.3.3800.peg, 718255.3.2278_16.peg

Subsystem: Alanine and aspartate metabolism